AGORA2 Helicobacter pylori HLJHP253: Lysine metabolism
Organism: Helicobacter pylori HLJHP253
13 reactions and 18 genes.
Reactions are grouped by the subsystem they have in other AGORA2 strains.

1. Lysine biosynthesis AAA pathway 2/AcetylCoA to Lysine (ACCOALYS2)
   N2-Acetyl-L-aminoadipyl-delta-phosphate + NADPH → N2-Acetyl-L-aminoadipate semialdehyde + NADP+ + phosphate  (cytoplasm)
   Genes: B444_RS0107220 or WP_017284464.1

2. N2-(D-1-carboxylethyl)-L-lysine:NADP+ oxidoreductase (L-lysine-forming) (CELYSOR)
   H2O + Lysopine + NADP+ ⇌ H+ + L-lysine + NADPH + Pyruvate  (cytoplasm)
   Genes: WP_017284487.1 or B444_RS0107390

3. lysine decarboxylase (LYSDC), EC 4.1.1.18
   H+ + L-lysine → 1,5-Diaminopentane + CO2  (cytoplasm)
   Genes: B444_RS0108100 or WP_001158563.1

4. 4-hydroxy-tetrahydrodipicolinate synthase (4HTHDS)
   L-Aspartate 4-semialdehyde + Pyruvate ⇌ 4-hydroxy-tetrahydrodipicolinate + H2O + H+  (cytoplasm)
   Genes: 1214223.3.550.peg

5. 4-hydroxy-tetrahydrodipicolinate reductase (4HTHDR)
   4-hydroxy-tetrahydrodipicolinate + H+ + NADH ⇌ H2O + NAD+ + 2,3,4,5-Tetrahydrodipicolinate  (cytoplasm)
   Genes: 1214223.3.487.peg

6. tetrahydrodipicolinate succinylase (THDPS), EC 2.3.1.117
   H2O + Succinyl-CoA + 2,3,4,5-Tetrahydrodipicolinate → CoA + N-Succinyl-2-L-amino-6-oxoheptanedioate  (cytoplasm)
   Genes: 1214223.3.359.peg

7. succinyldiaminopimelate transaminase (SDPTA), EC 2.6.1.17
   2-Oxoglutarate + N-Succinyl-LL-2,6-diaminoheptanedioate ⇌ L-glutamate + N-Succinyl-2-L-amino-6-oxoheptanedioate  (cytoplasm)
   Genes: 1214223.3.361_9.peg

8. N6-(L-1,3-Dicarboxypropyl)-L-lysine:NAD+ oxidoreductase (SACCRPOR)
   H2O + NAD+ + L-saccharopinate(1-) ⇌ L-allysine + L-glutamate + H+ + NADH  (cytoplasm)
   Genes: WP_017284343.1

9. N-acetyl-L,L-diaminopimelate deacetylase (DAPDA), EC 3.5.1.47
   H2O + N6-Acetyl-LL-2,6-diaminoheptanedioate ⇌ LL-2,6-Diaminoheptanedioate + Acetate  (cytoplasm)
   Genes: 1214223.3.420_17.peg

10. diaminopimelate epimerase (DAPE), EC 5.1.1.7
   LL-2,6-Diaminoheptanedioate ⇌ meso-2,6-Diaminoheptanedioate  (cytoplasm)
   Genes: WP_017283833.1 or B444_RS0102855

11. diaminopimelate decarboxylase (DAPDC), EC 4.1.1.20
   meso-2,6-Diaminoheptanedioate + H+ → CO2 + L-lysine  (cytoplasm)
   Genes: 1214223.3.1107_21.peg or 1214223.3.554_21.peg

12. succinyl-diaminopimelate desuccinylase (SDPDS), EC 3.5.1.18
   H2O + N-Succinyl-LL-2,6-diaminoheptanedioate → LL-2,6-Diaminoheptanedioate + Succinate  (cytoplasm)
   Genes: 1214223.3.774.peg

13. rxn01421 (r0396)
   2-oxoadipate(2-) + NAD+ + Ammonium ⇌ 2-aminomuconate(2-) + H2O + H+ + NADH  (cytoplasm)
   Genes: WP_017284207.1

Genes: 1214223.3.487.peg, 1214223.3.550.peg, B444_RS0107220, WP_017284464.1, WP_017284487.1, B444_RS0107390, 1214223.3.420_17.peg, 1214223.3.1107_21.peg, 1214223.3.554_21.peg, WP_017283833.1, B444_RS0102855, B444_RS0108100, WP_001158563.1, WP_017284343.1, 1214223.3.774.peg, 1214223.3.361_9.peg, 1214223.3.359.peg, WP_017284207.1